One subsystem of KBase model GCF_000212375.1, a genome-scale metabolic model of Porphyromonas asaccharolytica DSM 20707: 6 reactions and 5 genes.
The model file names no subsystems; reactions are grouped by the subsystem or pathway that their identifiers have in BiGG, VMH, KEGG or MetaCyc, so a group may be only a fragment of its pathway.

reaction | equation | compartment | EC | gene rule | PMID
(R)-S-Lactoylglutathione hydrolase | H2O + (R)-S-Lactoylglutathione → GSH + H+ + D-Lactate | cytosol | 3.1.2.6 | PORAS_RS04145 | -
acetyl-CoA:glyoxylate C-acetyltransferase (thioester-hydrolysing, carboxymethyl-forming) | H2O + Acetyl-CoA + Glyoxalate → CoA + H+ + L-Malate | cytosol | 2.3.3.9, 4.1.3.2 | - | -
(S)-Malate:NADP+ oxidoreductase(oxaloacetate-decarboxylating) | NADP + L-Malate → NADPH + CO2 + Pyruvate | cytosol | 1.1.1.40 | PORAS_RS07320 | -
ATP:pyruvate,phosphate phosphotransferase | ATP + Phosphate + Pyruvate ⇌ PPi + AMP + Phosphoenolpyruvate + 2 H+ | cytosol | 2.7.9.1 | ppdK | -
phosphate:oxaloacetate carboxy-lyase (adding phosphate;phosphoenolpyruvate-forming) | H2O + CO2 + Phosphoenolpyruvate → Phosphate + Oxaloacetate + H+ | cytosol | 4.1.1.31 | - | -
oxaloacetate carboxy-lyase (pyruvate-forming) | Oxaloacetate + H+ → CO2 + Pyruvate | cytosol | 1.1.1.38, 1.1.1.40, 4.1.1.112 | PORAS_RS02410 or PORAS_RS04435 | -

Subsystem: Pyruvate metabolism